One subsystem of Path2Models BMID000000141822, a genome-scale metabolic model of Delftia acidovorans (strain DSM 14801 / SPH-1): 5 reactions and 16 genes.
The model assigns no subsystems; reactions are grouped by the KEGG pathway of their KEGG reaction, so a group may be only a fragment of its pathway. Arrows are two-way because the pipeline did not curate directions.

- H(+) + 4-Carboxy-2-hydroxymuconate semialdehyde ⇌ 3,4-dihydroxybenzoate + dioxygen in the intracellular. Protocatechuate:oxygen 4,5-oxidoreductase (decyclizing) (EC 1.13.11.8), encoded by DACI_RS04655 or DACI_RS04660 or DACI_RS19155 or ligA or DACI_RS22395 or ligA or MetaCyc_GHK3_933_MONOMER or MetaCyc_GHK3_932_MONOMER or MetaCyc_GHK3_3860_MONOMER or MetaCyc_GHK3_3861_MONOMER or MetaCyc_GHK3_4497_MONOMER or MetaCyc_GHK3_4498_MONOMER.
- 2 H(+) + 3-carboxy-cis,cis-muconate(3-) ⇌ 3,4-dihydroxybenzoate + dioxygen in the intracellular. Protocatechuate:oxygen 3,4-oxidoreductase (decyclizing) (EC 1.13.11.3), no gene assigned.
- 2 H(+) + NADH(2-) + salicylate + dioxygen ⇌ CO(2) + catechol + H2O + NAD(+) in the intracellular. salicylate,NADH:oxygen oxidoreductase (1-hydroxylating, decarboxylating) (EC 1.14.13.1), encoded by DACI_RS10805 or DACI_RS14580 or DACI_RS18620 or MetaCyc_GHK3_3750_MONOMER.
- 2 H(+) + NADH(2-) + 1-hydroxy-2-naphthoate + dioxygen ⇌ CO(2) + H2O + NAD(+) + naphthalene-1,2-diol in the intracellular. 1-hydroxy-2-naphthoate,NADH:oxygen oxidoreductase (2-hydroxylating, decarboxylating) (EC 1.14.13.1, 1.14.13.135), encoded by DACI_RS10805 or DACI_RS14580 or DACI_RS18620.
- H(+) + NADH(2-) + phthalate(2-) + dioxygen ⇌ cis-4,5-dihydroxycyclohexa-2,6-diene-1,2-dicarboxylate(2-) + NAD(+) in the intracellular. Phthalate,NADH:oxygen oxidoreductase (4,5-hydroxylating) (EC 1.14.12.7), encoded by MetaCyc_GHK3_1375_MONOMER.

Subsystem: Polycyclic aromatic hydrocarbon degradation